One subsystem of Model Exported from COBRA Toolbox (emilpaulitz/PCM), a genome-scale metabolic model of an organism or community that the file does not name: 539 reactions and 60 genes (part 10 of 20).

reaction | equation | compartment | EC | gene rule | PMID
photosystem II | 2 H2O, water [chloroplast] + 4 H+, proton [chloroplast] + 4 Photon [chloroplast] + 2 Plastoquinone-9 [chloroplast] + 0.00585607 prot_G00237 [chloroplast] + 0.0043989 prot_G00266 [chloroplast] + 0.00847227 prot_G00352 [chloroplast] + 0.00840804 prot_G00479 [chloroplast] + 0.00411388 prot_G00580 [chloroplast] + 0.00354605 prot_G00643 [chloroplast] + 0.00334461 prot_G00708 [chloroplast] + 0.0106049 prot_G00787 [chloroplast] + 0.00721216 prot_G01189 [chloroplast] + 0.0033811 prot_G01591 [chloroplast] + 0.011988 prot_G01631 [chloroplast] + 0.0254697 prot_G01636 [chloroplast] + 0.0118793 prot_G01658 [chloroplast] + 0.0170967 prot_G01665 [chloroplast] + 0.00342562 prot_P56779 [chloroplast] + 0.00150243 prot_P56781 [chloroplast] + 0.0025454 prot_P56782 [chloroplast] + 0.00239724 prot_P56790 [chloroplast] + 0.00163125 prot_P60129 [chloroplast] + 0.00139477 prot_P61839 [chloroplast] + 0.00161446 prot_P62095 [chloroplast] + 0.00152104 prot_P62100 [chloroplast] + 0.00138054 prot_P62109 [chloroplast] + 0.00172321 prot_P62113 [chloroplast] → O2, oxygen [chloroplast] + 4 H+, proton [thylakoidLumen] + 2 Plastoquinol-9 [chloroplast] | several | 1.10.3.9 | ATTul_0_CG10040 and ATTul_0_CG10090 and ATTul_0_CG10260 and ATTul_0_CG10600 and ATTul_0_CG10660 and ATTul_0_1G42870 and ATTul_0_1G60580 and ATTul_0_1G71310 and ATTul_0_2G14110 and ATTul_0_2G29660 and ATTul_0_2G29840 and ATTul_0_3G30210 and ATTul_0_3G45920 and ATTul_0_4G28750 and AtCg00070 and AtCg00080 and AtCg00220 and AtCg00300 and AtCg00550 and AtCg00560 and AtCg00570 and AtCg00580 and AtCg00690 and AtCg00700 | -
photosystem II | 2 H2O, water [chloroplast] + 4 H+, proton [chloroplast] + 4 Photon [chloroplast] + 2 Plastoquinone-9 [chloroplast] + 0.00585607 prot_G00237 [chloroplast] + 0.0043989 prot_G00266 [chloroplast] + 0.00847227 prot_G00352 [chloroplast] + 0.00840804 prot_G00479 [chloroplast] + 0.00411388 prot_G00580 [chloroplast] + 0.00354605 prot_G00643 [chloroplast] + 0.00334461 prot_G00708 [chloroplast] + 0.0106049 prot_G00787 [chloroplast] + 0.00721216 prot_G01189 [chloroplast] + 0.011988 prot_G01631 [chloroplast] + 0.0254697 prot_G01636 [chloroplast] + 0.0033811 prot_G01646 [chloroplast] + 0.0170967 prot_G01648 [chloroplast] + 0.0118793 prot_G01658 [chloroplast] + 0.00342562 prot_P56779 [chloroplast] + 0.00150243 prot_P56781 [chloroplast] + 0.0025454 prot_P56782 [chloroplast] + 0.00239724 prot_P56790 [chloroplast] + 0.00163125 prot_P60129 [chloroplast] + 0.00139477 prot_P61839 [chloroplast] + 0.00161446 prot_P62095 [chloroplast] + 0.00152104 prot_P62100 [chloroplast] + 0.00138054 prot_P62109 [chloroplast] + 0.00172321 prot_P62113 [chloroplast] → O2, oxygen [chloroplast] + 4 H+, proton [thylakoidLumen] + 2 Plastoquinol-9 [chloroplast] | several | 1.10.3.9 | ATTul_0_CG10040 and ATTul_0_CG10090 and ATTul_0_CG10260 and ATTul_0_CG10590 and ATTul_0_CG10670 and ATTul_0_1G42870 and ATTul_0_1G60580 and ATTul_0_1G71310 and ATTul_0_2G14110 and ATTul_0_2G29660 and ATTul_0_2G29840 and ATTul_0_3G30210 and ATTul_0_3G45920 and ATTul_0_4G28750 and AtCg00070 and AtCg00080 and AtCg00220 and AtCg00300 and AtCg00550 and AtCg00560 and AtCg00570 and AtCg00580 and AtCg00690 and AtCg00700 | -
photosystem II | 2 H2O, water [chloroplast] + 4 H+, proton [chloroplast] + 4 Photon [chloroplast] + 2 Plastoquinone-9 [chloroplast] + 0.00585607 prot_G00237 [chloroplast] + 0.0043989 prot_G00266 [chloroplast] + 0.00847227 prot_G00352 [chloroplast] + 0.00840804 prot_G00479 [chloroplast] + 0.00411388 prot_G00580 [chloroplast] + 0.00354605 prot_G00643 [chloroplast] + 0.00334461 prot_G00708 [chloroplast] + 0.0106049 prot_G00787 [chloroplast] + 0.00721216 prot_G01189 [chloroplast] + 0.0254697 prot_G01577 [chloroplast] + 0.011988 prot_G01631 [chloroplast] + 0.0033811 prot_G01646 [chloroplast] + 0.0118793 prot_G01658 [chloroplast] + 0.0170967 prot_G01665 [chloroplast] + 0.00342562 prot_P56779 [chloroplast] + 0.00150243 prot_P56781 [chloroplast] + 0.0025454 prot_P56782 [chloroplast] + 0.00239724 prot_P56790 [chloroplast] + 0.00163125 prot_P60129 [chloroplast] + 0.00139477 prot_P61839 [chloroplast] + 0.00161446 prot_P62095 [chloroplast] + 0.00152104 prot_P62100 [chloroplast] + 0.00138054 prot_P62109 [chloroplast] + 0.00172321 prot_P62113 [chloroplast] → O2, oxygen [chloroplast] + 4 H+, proton [thylakoidLumen] + 2 Plastoquinol-9 [chloroplast] | several | 1.10.3.9 | ATTul_0_CG10040 and ATTul_0_CG10090 and ATTul_0_CG10180 and ATTul_0_CG10660 and ATTul_0_CG10670 and ATTul_0_1G42870 and ATTul_0_1G60580 and ATTul_0_1G71310 and ATTul_0_2G14110 and ATTul_0_2G29660 and ATTul_0_2G29840 and ATTul_0_3G30210 and ATTul_0_3G45920 and ATTul_0_4G28750 and AtCg00070 and AtCg00080 and AtCg00220 and AtCg00300 and AtCg00550 and AtCg00560 and AtCg00570 and AtCg00580 and AtCg00690 and AtCg00700 | -
photosystem II | 2 H2O, water [chloroplast] + 4 H+, proton [chloroplast] + 4 Photon [chloroplast] + 2 Plastoquinone-9 [chloroplast] + 0.00585607 prot_G00237 [chloroplast] + 0.0043989 prot_G00266 [chloroplast] + 0.00847227 prot_G00352 [chloroplast] + 0.00840804 prot_G00479 [chloroplast] + 0.00411388 prot_G00580 [chloroplast] + 0.00354605 prot_G00643 [chloroplast] + 0.00334461 prot_G00708 [chloroplast] + 0.0106049 prot_G00787 [chloroplast] + 0.00721216 prot_G01189 [chloroplast] + 0.0033811 prot_G01591 [chloroplast] + 0.0254697 prot_G01604 [chloroplast] + 0.011988 prot_G01631 [chloroplast] + 0.00878283 prot_G01652 [chloroplast] + 0.0118793 prot_G01658 [chloroplast] + 0.00342562 prot_P56779 [chloroplast] + 0.00150243 prot_P56781 [chloroplast] + 0.0025454 prot_P56782 [chloroplast] + 0.00239724 prot_P56790 [chloroplast] + 0.00163125 prot_P60129 [chloroplast] + 0.00139477 prot_P61839 [chloroplast] + 0.00161446 prot_P62095 [chloroplast] + 0.00152104 prot_P62100 [chloroplast] + 0.00138054 prot_P62109 [chloroplast] + 0.00172321 prot_P62113 [chloroplast] → O2, oxygen [chloroplast] + 4 H+, proton [thylakoidLumen] + 2 Plastoquinol-9 [chloroplast] | several | 1.10.3.9 | ATTul_0_CG10040 and ATTul_0_CG10090 and ATTul_0_CG10360 and ATTul_0_CG10500 and ATTul_0_CG10600 and ATTul_0_1G42870 and ATTul_0_1G60580 and ATTul_0_1G71310 and ATTul_0_2G14110 and ATTul_0_2G29660 and ATTul_0_2G29840 and ATTul_0_3G30210 and ATTul_0_3G45920 and ATTul_0_4G28750 and AtCg00070 and AtCg00080 and AtCg00220 and AtCg00300 and AtCg00550 and AtCg00560 and AtCg00570 and AtCg00580 and AtCg00690 and AtCg00700 | -
photosystem II | 2 H2O, water [chloroplast] + 4 H+, proton [chloroplast] + 4 Photon [chloroplast] + 2 Plastoquinone-9 [chloroplast] + 0.00585607 prot_G00237 [chloroplast] + 0.0043989 prot_G00266 [chloroplast] + 0.00847227 prot_G00352 [chloroplast] + 0.00840804 prot_G00479 [chloroplast] + 0.00411388 prot_G00580 [chloroplast] + 0.00354605 prot_G00643 [chloroplast] + 0.00334461 prot_G00708 [chloroplast] + 0.0106049 prot_G00787 [chloroplast] + 0.00721216 prot_G01189 [chloroplast] + 0.0033811 prot_G01591 [chloroplast] + 0.011988 prot_G01631 [chloroplast] + 0.0254697 prot_G01636 [chloroplast] + 0.0170967 prot_G01648 [chloroplast] + 0.0118793 prot_G01658 [chloroplast] + 0.00342562 prot_P56779 [chloroplast] + 0.00150243 prot_P56781 [chloroplast] + 0.0025454 prot_P56782 [chloroplast] + 0.00239724 prot_P56790 [chloroplast] + 0.00163125 prot_P60129 [chloroplast] + 0.00139477 prot_P61839 [chloroplast] + 0.00161446 prot_P62095 [chloroplast] + 0.00152104 prot_P62100 [chloroplast] + 0.00138054 prot_P62109 [chloroplast] + 0.00172321 prot_P62113 [chloroplast] → O2, oxygen [chloroplast] + 4 H+, proton [thylakoidLumen] + 2 Plastoquinol-9 [chloroplast] | several | 1.10.3.9 | ATTul_0_CG10040 and ATTul_0_CG10090 and ATTul_0_CG10260 and ATTul_0_CG10590 and ATTul_0_CG10600 and ATTul_0_1G42870 and ATTul_0_1G60580 and ATTul_0_1G71310 and ATTul_0_2G14110 and ATTul_0_2G29660 and ATTul_0_2G29840 and ATTul_0_3G30210 and ATTul_0_3G45920 and ATTul_0_4G28750 and AtCg00070 and AtCg00080 and AtCg00220 and AtCg00300 and AtCg00550 and AtCg00560 and AtCg00570 and AtCg00580 and AtCg00690 and AtCg00700 | -
photosystem II | 2 H2O, water [chloroplast] + 4 H+, proton [chloroplast] + 4 Photon [chloroplast] + 2 Plastoquinone-9 [chloroplast] + 0.00585607 prot_G00237 [chloroplast] + 0.0043989 prot_G00266 [chloroplast] + 0.00847227 prot_G00352 [chloroplast] + 0.00840804 prot_G00479 [chloroplast] + 0.00411388 prot_G00580 [chloroplast] + 0.00354605 prot_G00643 [chloroplast] + 0.00334461 prot_G00708 [chloroplast] + 0.0106049 prot_G00787 [chloroplast] + 0.00721216 prot_G01189 [chloroplast] + 0.0254697 prot_G01577 [chloroplast] + 0.0033811 prot_G01591 [chloroplast] + 0.011988 prot_G01631 [chloroplast] + 0.0118793 prot_G01658 [chloroplast] + 0.0170967 prot_G01665 [chloroplast] + 0.00342562 prot_P56779 [chloroplast] + 0.00150243 prot_P56781 [chloroplast] + 0.0025454 prot_P56782 [chloroplast] + 0.00239724 prot_P56790 [chloroplast] + 0.00163125 prot_P60129 [chloroplast] + 0.00139477 prot_P61839 [chloroplast] + 0.00161446 prot_P62095 [chloroplast] + 0.00152104 prot_P62100 [chloroplast] + 0.00138054 prot_P62109 [chloroplast] + 0.00172321 prot_P62113 [chloroplast] → O2, oxygen [chloroplast] + 4 H+, proton [thylakoidLumen] + 2 Plastoquinol-9 [chloroplast] | several | 1.10.3.9 | ATTul_0_CG10040 and ATTul_0_CG10090 and ATTul_0_CG10180 and ATTul_0_CG10600 and ATTul_0_CG10660 and ATTul_0_1G42870 and ATTul_0_1G60580 and ATTul_0_1G71310 and ATTul_0_2G14110 and ATTul_0_2G29660 and ATTul_0_2G29840 and ATTul_0_3G30210 and ATTul_0_3G45920 and ATTul_0_4G28750 and AtCg00070 and AtCg00080 and AtCg00220 and AtCg00300 and AtCg00550 and AtCg00560 and AtCg00570 and AtCg00580 and AtCg00690 and AtCg00700 | -
photosystem II | 2 H2O, water [chloroplast] + 4 H+, proton [chloroplast] + 4 Photon [chloroplast] + 2 Plastoquinone-9 [chloroplast] + 0.00585607 prot_G00237 [chloroplast] + 0.0043989 prot_G00266 [chloroplast] + 0.00847227 prot_G00352 [chloroplast] + 0.00840804 prot_G00479 [chloroplast] + 0.00411388 prot_G00580 [chloroplast] + 0.00354605 prot_G00643 [chloroplast] + 0.00334461 prot_G00708 [chloroplast] + 0.0106049 prot_G00787 [chloroplast] + 0.00721216 prot_G01189 [chloroplast] + 0.0254697 prot_G01577 [chloroplast] + 0.011988 prot_G01631 [chloroplast] + 0.0033811 prot_G01646 [chloroplast] + 0.0170967 prot_G01648 [chloroplast] + 0.0118793 prot_G01658 [chloroplast] + 0.00342562 prot_P56779 [chloroplast] + 0.00150243 prot_P56781 [chloroplast] + 0.0025454 prot_P56782 [chloroplast] + 0.00239724 prot_P56790 [chloroplast] + 0.00163125 prot_P60129 [chloroplast] + 0.00139477 prot_P61839 [chloroplast] + 0.00161446 prot_P62095 [chloroplast] + 0.00152104 prot_P62100 [chloroplast] + 0.00138054 prot_P62109 [chloroplast] + 0.00172321 prot_P62113 [chloroplast] → O2, oxygen [chloroplast] + 4 H+, proton [thylakoidLumen] + 2 Plastoquinol-9 [chloroplast] | several | 1.10.3.9 | ATTul_0_CG10040 and ATTul_0_CG10090 and ATTul_0_CG10180 and ATTul_0_CG10590 and ATTul_0_CG10670 and ATTul_0_1G42870 and ATTul_0_1G60580 and ATTul_0_1G71310 and ATTul_0_2G14110 and ATTul_0_2G29660 and ATTul_0_2G29840 and ATTul_0_3G30210 and ATTul_0_3G45920 and ATTul_0_4G28750 and AtCg00070 and AtCg00080 and AtCg00220 and AtCg00300 and AtCg00550 and AtCg00560 and AtCg00570 and AtCg00580 and AtCg00690 and AtCg00700 | -
photosystem II | 2 H2O, water [chloroplast] + 4 H+, proton [chloroplast] + 4 Photon [chloroplast] + 2 Plastoquinone-9 [chloroplast] + 0.00585607 prot_G00237 [chloroplast] + 0.0043989 prot_G00266 [chloroplast] + 0.00847227 prot_G00352 [chloroplast] + 0.00840804 prot_G00479 [chloroplast] + 0.00411388 prot_G00580 [chloroplast] + 0.00354605 prot_G00643 [chloroplast] + 0.00334461 prot_G00708 [chloroplast] + 0.0106049 prot_G00787 [chloroplast] + 0.00721216 prot_G01189 [chloroplast] + 0.011988 prot_G01631 [chloroplast] + 0.0254697 prot_G01636 [chloroplast] + 0.0033811 prot_G01646 [chloroplast] + 0.00878283 prot_G01652 [chloroplast] + 0.0118793 prot_G01658 [chloroplast] + 0.00342562 prot_P56779 [chloroplast] + 0.00150243 prot_P56781 [chloroplast] + 0.0025454 prot_P56782 [chloroplast] + 0.00239724 prot_P56790 [chloroplast] + 0.00163125 prot_P60129 [chloroplast] + 0.00139477 prot_P61839 [chloroplast] + 0.00161446 prot_P62095 [chloroplast] + 0.00152104 prot_P62100 [chloroplast] + 0.00138054 prot_P62109 [chloroplast] + 0.00172321 prot_P62113 [chloroplast] → O2, oxygen [chloroplast] + 4 H+, proton [thylakoidLumen] + 2 Plastoquinol-9 [chloroplast] | several | 1.10.3.9 | ATTul_0_CG10040 and ATTul_0_CG10090 and ATTul_0_CG10260 and ATTul_0_CG10500 and ATTul_0_CG10670 and ATTul_0_1G42870 and ATTul_0_1G60580 and ATTul_0_1G71310 and ATTul_0_2G14110 and ATTul_0_2G29660 and ATTul_0_2G29840 and ATTul_0_3G30210 and ATTul_0_3G45920 and ATTul_0_4G28750 and AtCg00070 and AtCg00080 and AtCg00220 and AtCg00300 and AtCg00550 and AtCg00560 and AtCg00570 and AtCg00580 and AtCg00690 and AtCg00700 | -
photosystem II | 2 H2O, water [chloroplast] + 4 H+, proton [chloroplast] + 4 Photon [chloroplast] + 2 Plastoquinone-9 [chloroplast] + 0.00585607 prot_G00237 [chloroplast] + 0.0043989 prot_G00266 [chloroplast] + 0.00847227 prot_G00352 [chloroplast] + 0.00840804 prot_G00479 [chloroplast] + 0.00411388 prot_G00580 [chloroplast] + 0.00354605 prot_G00643 [chloroplast] + 0.00334461 prot_G00708 [chloroplast] + 0.00721216 prot_G01189 [chloroplast] + 0.0106338 prot_G01275 [chloroplast] + 0.0118793 prot_G01579 [chloroplast] + 0.0033811 prot_G01591 [chloroplast] + 0.011988 prot_G01631 [chloroplast] + 0.0115804 prot_G01647 [chloroplast] + 0.00878283 prot_G01652 [chloroplast] + 0.00342562 prot_P56779 [chloroplast] + 0.00150243 prot_P56781 [chloroplast] + 0.0025454 prot_P56782 [chloroplast] + 0.00239724 prot_P56790 [chloroplast] + 0.00163125 prot_P60129 [chloroplast] + 0.00139477 prot_P61839 [chloroplast] + 0.00161446 prot_P62095 [chloroplast] + 0.00152104 prot_P62100 [chloroplast] + 0.00138054 prot_P62109 [chloroplast] + 0.00172321 prot_P62113 [chloroplast] → O2, oxygen [chloroplast] + 4 H+, proton [thylakoidLumen] + 2 Plastoquinol-9 [chloroplast] | several | 1.10.3.9 | ATTul_0_CG10090 and ATTul_0_CG10100 and ATTul_0_CG10500 and ATTul_0_CG10600 and ATTul_0_CG10850 and ATTul_0_1G42870 and ATTul_0_1G60580 and ATTul_0_1G71310 and ATTul_0_2G14110 and ATTul_0_2G29660 and ATTul_0_2G29840 and ATTul_0_3G30210 and ATTul_0_4G28750 and ATTul_0_5G64820 and AtCg00070 and AtCg00080 and AtCg00220 and AtCg00300 and AtCg00550 and AtCg00560 and AtCg00570 and AtCg00580 and AtCg00690 and AtCg00700 | -
photosystem II | 2 H2O, water [chloroplast] + 4 H+, proton [chloroplast] + 4 Photon [chloroplast] + 2 Plastoquinone-9 [chloroplast] + 0.00585607 prot_G00237 [chloroplast] + 0.0043989 prot_G00266 [chloroplast] + 0.00847227 prot_G00352 [chloroplast] + 0.00840804 prot_G00479 [chloroplast] + 0.00411388 prot_G00580 [chloroplast] + 0.00354605 prot_G00643 [chloroplast] + 0.00334461 prot_G00708 [chloroplast] + 0.0106049 prot_G00787 [chloroplast] + 0.00721216 prot_G01189 [chloroplast] + 0.011988 prot_G01631 [chloroplast] + 0.0033811 prot_G01646 [chloroplast] + 0.0115804 prot_G01647 [chloroplast] + 0.0118793 prot_G01658 [chloroplast] + 0.0170967 prot_G01665 [chloroplast] + 0.00342562 prot_P56779 [chloroplast] + 0.00150243 prot_P56781 [chloroplast] + 0.0025454 prot_P56782 [chloroplast] + 0.00239724 prot_P56790 [chloroplast] + 0.00163125 prot_P60129 [chloroplast] + 0.00139477 prot_P61839 [chloroplast] + 0.00161446 prot_P62095 [chloroplast] + 0.00152104 prot_P62100 [chloroplast] + 0.00138054 prot_P62109 [chloroplast] + 0.00172321 prot_P62113 [chloroplast] → O2, oxygen [chloroplast] + 4 H+, proton [thylakoidLumen] + 2 Plastoquinol-9 [chloroplast] | several | 1.10.3.9 | ATTul_0_CG10040 and ATTul_0_CG10090 and ATTul_0_CG10100 and ATTul_0_CG10660 and ATTul_0_CG10670 and ATTul_0_1G42870 and ATTul_0_1G60580 and ATTul_0_1G71310 and ATTul_0_2G14110 and ATTul_0_2G29660 and ATTul_0_2G29840 and ATTul_0_3G30210 and ATTul_0_3G45920 and ATTul_0_4G28750 and AtCg00070 and AtCg00080 and AtCg00220 and AtCg00300 and AtCg00550 and AtCg00560 and AtCg00570 and AtCg00580 and AtCg00690 and AtCg00700 | -
photosystem II | 2 H2O, water [chloroplast] + 4 H+, proton [chloroplast] + 4 Photon [chloroplast] + 2 Plastoquinone-9 [chloroplast] + 0.00585607 prot_G00237 [chloroplast] + 0.0043989 prot_G00266 [chloroplast] + 0.00847227 prot_G00352 [chloroplast] + 0.00840804 prot_G00479 [chloroplast] + 0.00411388 prot_G00580 [chloroplast] + 0.00354605 prot_G00643 [chloroplast] + 0.00334461 prot_G00708 [chloroplast] + 0.0106049 prot_G00787 [chloroplast] + 0.00721216 prot_G01189 [chloroplast] + 0.0254697 prot_G01577 [chloroplast] + 0.0033811 prot_G01591 [chloroplast] + 0.011988 prot_G01631 [chloroplast] + 0.0170967 prot_G01648 [chloroplast] + 0.0118793 prot_G01658 [chloroplast] + 0.00342562 prot_P56779 [chloroplast] + 0.00150243 prot_P56781 [chloroplast] + 0.0025454 prot_P56782 [chloroplast] + 0.00239724 prot_P56790 [chloroplast] + 0.00163125 prot_P60129 [chloroplast] + 0.00139477 prot_P61839 [chloroplast] + 0.00161446 prot_P62095 [chloroplast] + 0.00152104 prot_P62100 [chloroplast] + 0.00138054 prot_P62109 [chloroplast] + 0.00172321 prot_P62113 [chloroplast] → O2, oxygen [chloroplast] + 4 H+, proton [thylakoidLumen] + 2 Plastoquinol-9 [chloroplast] | several | 1.10.3.9 | ATTul_0_CG10040 and ATTul_0_CG10090 and ATTul_0_CG10180 and ATTul_0_CG10590 and ATTul_0_CG10600 and ATTul_0_1G42870 and ATTul_0_1G60580 and ATTul_0_1G71310 and ATTul_0_2G14110 and ATTul_0_2G29660 and ATTul_0_2G29840 and ATTul_0_3G30210 and ATTul_0_3G45920 and ATTul_0_4G28750 and AtCg00070 and AtCg00080 and AtCg00220 and AtCg00300 and AtCg00550 and AtCg00560 and AtCg00570 and AtCg00580 and AtCg00690 and AtCg00700 | -
photosystem II | 2 H2O, water [chloroplast] + 4 H+, proton [chloroplast] + 4 Photon [chloroplast] + 2 Plastoquinone-9 [chloroplast] + 0.00585607 prot_G00237 [chloroplast] + 0.0043989 prot_G00266 [chloroplast] + 0.00847227 prot_G00352 [chloroplast] + 0.00840804 prot_G00479 [chloroplast] + 0.00411388 prot_G00580 [chloroplast] + 0.00354605 prot_G00643 [chloroplast] + 0.00334461 prot_G00708 [chloroplast] + 0.0106049 prot_G00787 [chloroplast] + 0.00721216 prot_G01189 [chloroplast] + 0.0033811 prot_G01591 [chloroplast] + 0.011988 prot_G01631 [chloroplast] + 0.0254697 prot_G01636 [chloroplast] + 0.00878283 prot_G01652 [chloroplast] + 0.0118793 prot_G01658 [chloroplast] + 0.00342562 prot_P56779 [chloroplast] + 0.00150243 prot_P56781 [chloroplast] + 0.0025454 prot_P56782 [chloroplast] + 0.00239724 prot_P56790 [chloroplast] + 0.00163125 prot_P60129 [chloroplast] + 0.00139477 prot_P61839 [chloroplast] + 0.00161446 prot_P62095 [chloroplast] + 0.00152104 prot_P62100 [chloroplast] + 0.00138054 prot_P62109 [chloroplast] + 0.00172321 prot_P62113 [chloroplast] → O2, oxygen [chloroplast] + 4 H+, proton [thylakoidLumen] + 2 Plastoquinol-9 [chloroplast] | several | 1.10.3.9 | ATTul_0_CG10040 and ATTul_0_CG10090 and ATTul_0_CG10260 and ATTul_0_CG10500 and ATTul_0_CG10600 and ATTul_0_1G42870 and ATTul_0_1G60580 and ATTul_0_1G71310 and ATTul_0_2G14110 and ATTul_0_2G29660 and ATTul_0_2G29840 and ATTul_0_3G30210 and ATTul_0_3G45920 and ATTul_0_4G28750 and AtCg00070 and AtCg00080 and AtCg00220 and AtCg00300 and AtCg00550 and AtCg00560 and AtCg00570 and AtCg00580 and AtCg00690 and AtCg00700 | -
photosystem II | 2 H2O, water [chloroplast] + 4 H+, proton [chloroplast] + 4 Photon [chloroplast] + 2 Plastoquinone-9 [chloroplast] + 0.00585607 prot_G00237 [chloroplast] + 0.0043989 prot_G00266 [chloroplast] + 0.00847227 prot_G00352 [chloroplast] + 0.00840804 prot_G00479 [chloroplast] + 0.00411388 prot_G00580 [chloroplast] + 0.00354605 prot_G00643 [chloroplast] + 0.00334461 prot_G00708 [chloroplast] + 0.0106049 prot_G00787 [chloroplast] + 0.00721216 prot_G01189 [chloroplast] + 0.0033811 prot_G01591 [chloroplast] + 0.011988 prot_G01631 [chloroplast] + 0.0115804 prot_G01647 [chloroplast] + 0.0118793 prot_G01658 [chloroplast] + 0.0170967 prot_G01665 [chloroplast] + 0.00342562 prot_P56779 [chloroplast] + 0.00150243 prot_P56781 [chloroplast] + 0.0025454 prot_P56782 [chloroplast] + 0.00239724 prot_P56790 [chloroplast] + 0.00163125 prot_P60129 [chloroplast] + 0.00139477 prot_P61839 [chloroplast] + 0.00161446 prot_P62095 [chloroplast] + 0.00152104 prot_P62100 [chloroplast] + 0.00138054 prot_P62109 [chloroplast] + 0.00172321 prot_P62113 [chloroplast] → O2, oxygen [chloroplast] + 4 H+, proton [thylakoidLumen] + 2 Plastoquinol-9 [chloroplast] | several | 1.10.3.9 | ATTul_0_CG10040 and ATTul_0_CG10090 and ATTul_0_CG10100 and ATTul_0_CG10600 and ATTul_0_CG10660 and ATTul_0_1G42870 and ATTul_0_1G60580 and ATTul_0_1G71310 and ATTul_0_2G14110 and ATTul_0_2G29660 and ATTul_0_2G29840 and ATTul_0_3G30210 and ATTul_0_3G45920 and ATTul_0_4G28750 and AtCg00070 and AtCg00080 and AtCg00220 and AtCg00300 and AtCg00550 and AtCg00560 and AtCg00570 and AtCg00580 and AtCg00690 and AtCg00700 | -
photosystem II | 2 H2O, water [chloroplast] + 4 H+, proton [chloroplast] + 4 Photon [chloroplast] + 2 Plastoquinone-9 [chloroplast] + 0.00585607 prot_G00237 [chloroplast] + 0.0043989 prot_G00266 [chloroplast] + 0.00847227 prot_G00352 [chloroplast] + 0.00840804 prot_G00479 [chloroplast] + 0.00411388 prot_G00580 [chloroplast] + 0.00354605 prot_G00643 [chloroplast] + 0.00334461 prot_G00708 [chloroplast] + 0.0106049 prot_G00787 [chloroplast] + 0.00721216 prot_G01189 [chloroplast] + 0.011988 prot_G01631 [chloroplast] + 0.0033811 prot_G01646 [chloroplast] + 0.0115804 prot_G01647 [chloroplast] + 0.0170967 prot_G01648 [chloroplast] + 0.0118793 prot_G01658 [chloroplast] + 0.00342562 prot_P56779 [chloroplast] + 0.00150243 prot_P56781 [chloroplast] + 0.0025454 prot_P56782 [chloroplast] + 0.00239724 prot_P56790 [chloroplast] + 0.00163125 prot_P60129 [chloroplast] + 0.00139477 prot_P61839 [chloroplast] + 0.00161446 prot_P62095 [chloroplast] + 0.00152104 prot_P62100 [chloroplast] + 0.00138054 prot_P62109 [chloroplast] + 0.00172321 prot_P62113 [chloroplast] → O2, oxygen [chloroplast] + 4 H+, proton [thylakoidLumen] + 2 Plastoquinol-9 [chloroplast] | several | 1.10.3.9 | ATTul_0_CG10040 and ATTul_0_CG10090 and ATTul_0_CG10100 and ATTul_0_CG10590 and ATTul_0_CG10670 and ATTul_0_1G42870 and ATTul_0_1G60580 and ATTul_0_1G71310 and ATTul_0_2G14110 and ATTul_0_2G29660 and ATTul_0_2G29840 and ATTul_0_3G30210 and ATTul_0_3G45920 and ATTul_0_4G28750 and AtCg00070 and AtCg00080 and AtCg00220 and AtCg00300 and AtCg00550 and AtCg00560 and AtCg00570 and AtCg00580 and AtCg00690 and AtCg00700 | -
photosystem II | 2 H2O, water [chloroplast] + 4 H+, proton [chloroplast] + 4 Photon [chloroplast] + 2 Plastoquinone-9 [chloroplast] + 0.00585607 prot_G00237 [chloroplast] + 0.0043989 prot_G00266 [chloroplast] + 0.00847227 prot_G00352 [chloroplast] + 0.00840804 prot_G00479 [chloroplast] + 0.00411388 prot_G00580 [chloroplast] + 0.00354605 prot_G00643 [chloroplast] + 0.00334461 prot_G00708 [chloroplast] + 0.0106049 prot_G00787 [chloroplast] + 0.00721216 prot_G01189 [chloroplast] + 0.0254697 prot_G01577 [chloroplast] + 0.011988 prot_G01631 [chloroplast] + 0.0033811 prot_G01646 [chloroplast] + 0.00878283 prot_G01652 [chloroplast] + 0.0118793 prot_G01658 [chloroplast] + 0.00342562 prot_P56779 [chloroplast] + 0.00150243 prot_P56781 [chloroplast] + 0.0025454 prot_P56782 [chloroplast] + 0.00239724 prot_P56790 [chloroplast] + 0.00163125 prot_P60129 [chloroplast] + 0.00139477 prot_P61839 [chloroplast] + 0.00161446 prot_P62095 [chloroplast] + 0.00152104 prot_P62100 [chloroplast] + 0.00138054 prot_P62109 [chloroplast] + 0.00172321 prot_P62113 [chloroplast] → O2, oxygen [chloroplast] + 4 H+, proton [thylakoidLumen] + 2 Plastoquinol-9 [chloroplast] | several | 1.10.3.9 | ATTul_0_CG10040 and ATTul_0_CG10090 and ATTul_0_CG10180 and ATTul_0_CG10500 and ATTul_0_CG10670 and ATTul_0_1G42870 and ATTul_0_1G60580 and ATTul_0_1G71310 and ATTul_0_2G14110 and ATTul_0_2G29660 and ATTul_0_2G29840 and ATTul_0_3G30210 and ATTul_0_3G45920 and ATTul_0_4G28750 and AtCg00070 and AtCg00080 and AtCg00220 and AtCg00300 and AtCg00550 and AtCg00560 and AtCg00570 and AtCg00580 and AtCg00690 and AtCg00700 | -
photosystem II | 2 H2O, water [chloroplast] + 4 H+, proton [chloroplast] + 4 Photon [chloroplast] + 2 Plastoquinone-9 [chloroplast] + 0.00585607 prot_G00237 [chloroplast] + 0.0043989 prot_G00266 [chloroplast] + 0.00847227 prot_G00352 [chloroplast] + 0.00840804 prot_G00479 [chloroplast] + 0.00411388 prot_G00580 [chloroplast] + 0.00354605 prot_G00643 [chloroplast] + 0.00334461 prot_G00708 [chloroplast] + 0.0106049 prot_G00787 [chloroplast] + 0.00721216 prot_G01189 [chloroplast] + 0.0033811 prot_G01591 [chloroplast] + 0.011988 prot_G01631 [chloroplast] + 0.0115804 prot_G01647 [chloroplast] + 0.0170967 prot_G01648 [chloroplast] + 0.0118793 prot_G01658 [chloroplast] + 0.00342562 prot_P56779 [chloroplast] + 0.00150243 prot_P56781 [chloroplast] + 0.0025454 prot_P56782 [chloroplast] + 0.00239724 prot_P56790 [chloroplast] + 0.00163125 prot_P60129 [chloroplast] + 0.00139477 prot_P61839 [chloroplast] + 0.00161446 prot_P62095 [chloroplast] + 0.00152104 prot_P62100 [chloroplast] + 0.00138054 prot_P62109 [chloroplast] + 0.00172321 prot_P62113 [chloroplast] → O2, oxygen [chloroplast] + 4 H+, proton [thylakoidLumen] + 2 Plastoquinol-9 [chloroplast] | several | 1.10.3.9 | ATTul_0_CG10040 and ATTul_0_CG10090 and ATTul_0_CG10100 and ATTul_0_CG10590 and ATTul_0_CG10600 and ATTul_0_1G42870 and ATTul_0_1G60580 and ATTul_0_1G71310 and ATTul_0_2G14110 and ATTul_0_2G29660 and ATTul_0_2G29840 and ATTul_0_3G30210 and ATTul_0_3G45920 and ATTul_0_4G28750 and AtCg00070 and AtCg00080 and AtCg00220 and AtCg00300 and AtCg00550 and AtCg00560 and AtCg00570 and AtCg00580 and AtCg00690 and AtCg00700 | -
photosystem II | 2 H2O, water [chloroplast] + 4 H+, proton [chloroplast] + 4 Photon [chloroplast] + 2 Plastoquinone-9 [chloroplast] + 0.00585607 prot_G00237 [chloroplast] + 0.0043989 prot_G00266 [chloroplast] + 0.00847227 prot_G00352 [chloroplast] + 0.00840804 prot_G00479 [chloroplast] + 0.00411388 prot_G00580 [chloroplast] + 0.00354605 prot_G00643 [chloroplast] + 0.00334461 prot_G00708 [chloroplast] + 0.0106049 prot_G00787 [chloroplast] + 0.00721216 prot_G01189 [chloroplast] + 0.0254697 prot_G01577 [chloroplast] + 0.0033811 prot_G01591 [chloroplast] + 0.011988 prot_G01631 [chloroplast] + 0.00878283 prot_G01652 [chloroplast] + 0.0118793 prot_G01658 [chloroplast] + 0.00342562 prot_P56779 [chloroplast] + 0.00150243 prot_P56781 [chloroplast] + 0.0025454 prot_P56782 [chloroplast] + 0.00239724 prot_P56790 [chloroplast] + 0.00163125 prot_P60129 [chloroplast] + 0.00139477 prot_P61839 [chloroplast] + 0.00161446 prot_P62095 [chloroplast] + 0.00152104 prot_P62100 [chloroplast] + 0.00138054 prot_P62109 [chloroplast] + 0.00172321 prot_P62113 [chloroplast] → O2, oxygen [chloroplast] + 4 H+, proton [thylakoidLumen] + 2 Plastoquinol-9 [chloroplast] | several | 1.10.3.9 | ATTul_0_CG10040 and ATTul_0_CG10090 and ATTul_0_CG10180 and ATTul_0_CG10500 and ATTul_0_CG10600 and ATTul_0_1G42870 and ATTul_0_1G60580 and ATTul_0_1G71310 and ATTul_0_2G14110 and ATTul_0_2G29660 and ATTul_0_2G29840 and ATTul_0_3G30210 and ATTul_0_3G45920 and ATTul_0_4G28750 and AtCg00070 and AtCg00080 and AtCg00220 and AtCg00300 and AtCg00550 and AtCg00560 and AtCg00570 and AtCg00580 and AtCg00690 and AtCg00700 | -
photosystem II | 2 H2O, water [chloroplast] + 4 H+, proton [chloroplast] + 4 Photon [chloroplast] + 2 Plastoquinone-9 [chloroplast] + 0.00585607 prot_G00237 [chloroplast] + 0.0043989 prot_G00266 [chloroplast] + 0.00847227 prot_G00352 [chloroplast] + 0.00840804 prot_G00479 [chloroplast] + 0.00411388 prot_G00580 [chloroplast] + 0.00354605 prot_G00643 [chloroplast] + 0.00334461 prot_G00708 [chloroplast] + 0.0106049 prot_G00787 [chloroplast] + 0.00721216 prot_G01189 [chloroplast] + 0.011988 prot_G01631 [chloroplast] + 0.0033811 prot_G01646 [chloroplast] + 0.0115804 prot_G01647 [chloroplast] + 0.00878283 prot_G01652 [chloroplast] + 0.0118793 prot_G01658 [chloroplast] + 0.00342562 prot_P56779 [chloroplast] + 0.00150243 prot_P56781 [chloroplast] + 0.0025454 prot_P56782 [chloroplast] + 0.00239724 prot_P56790 [chloroplast] + 0.00163125 prot_P60129 [chloroplast] + 0.00139477 prot_P61839 [chloroplast] + 0.00161446 prot_P62095 [chloroplast] + 0.00152104 prot_P62100 [chloroplast] + 0.00138054 prot_P62109 [chloroplast] + 0.00172321 prot_P62113 [chloroplast] → O2, oxygen [chloroplast] + 4 H+, proton [thylakoidLumen] + 2 Plastoquinol-9 [chloroplast] | several | 1.10.3.9 | ATTul_0_CG10040 and ATTul_0_CG10090 and ATTul_0_CG10100 and ATTul_0_CG10500 and ATTul_0_CG10670 and ATTul_0_1G42870 and ATTul_0_1G60580 and ATTul_0_1G71310 and ATTul_0_2G14110 and ATTul_0_2G29660 and ATTul_0_2G29840 and ATTul_0_3G30210 and ATTul_0_3G45920 and ATTul_0_4G28750 and AtCg00070 and AtCg00080 and AtCg00220 and AtCg00300 and AtCg00550 and AtCg00560 and AtCg00570 and AtCg00580 and AtCg00690 and AtCg00700 | -
photosystem II | 2 H2O, water [chloroplast] + 4 H+, proton [chloroplast] + 4 Photon [chloroplast] + 2 Plastoquinone-9 [chloroplast] + 0.00585607 prot_G00237 [chloroplast] + 0.0043989 prot_G00266 [chloroplast] + 0.00847227 prot_G00352 [chloroplast] + 0.00840804 prot_G00479 [chloroplast] + 0.00411388 prot_G00580 [chloroplast] + 0.00354605 prot_G00643 [chloroplast] + 0.00334461 prot_G00708 [chloroplast] + 0.0106049 prot_G00787 [chloroplast] + 0.00721216 prot_G01189 [chloroplast] + 0.0033811 prot_G01591 [chloroplast] + 0.011988 prot_G01631 [chloroplast] + 0.0115804 prot_G01647 [chloroplast] + 0.00878283 prot_G01652 [chloroplast] + 0.0118793 prot_G01658 [chloroplast] + 0.00342562 prot_P56779 [chloroplast] + 0.00150243 prot_P56781 [chloroplast] + 0.0025454 prot_P56782 [chloroplast] + 0.00239724 prot_P56790 [chloroplast] + 0.00163125 prot_P60129 [chloroplast] + 0.00139477 prot_P61839 [chloroplast] + 0.00161446 prot_P62095 [chloroplast] + 0.00152104 prot_P62100 [chloroplast] + 0.00138054 prot_P62109 [chloroplast] + 0.00172321 prot_P62113 [chloroplast] → O2, oxygen [chloroplast] + 4 H+, proton [thylakoidLumen] + 2 Plastoquinol-9 [chloroplast] | several | 1.10.3.9 | ATTul_0_CG10040 and ATTul_0_CG10090 and ATTul_0_CG10100 and ATTul_0_CG10500 and ATTul_0_CG10600 and ATTul_0_1G42870 and ATTul_0_1G60580 and ATTul_0_1G71310 and ATTul_0_2G14110 and ATTul_0_2G29660 and ATTul_0_2G29840 and ATTul_0_3G30210 and ATTul_0_3G45920 and ATTul_0_4G28750 and AtCg00070 and AtCg00080 and AtCg00220 and AtCg00300 and AtCg00550 and AtCg00560 and AtCg00570 and AtCg00580 and AtCg00690 and AtCg00700 | -
photosystem II | 2 H2O, water [chloroplast] + 4 H+, proton [chloroplast] + 4 Photon [chloroplast] + 2 Plastoquinone-9 [chloroplast] + 0.00585607 prot_G00237 [chloroplast] + 0.0043989 prot_G00266 [chloroplast] + 0.00847227 prot_G00352 [chloroplast] + 0.00840804 prot_G00479 [chloroplast] + 0.00411388 prot_G00580 [chloroplast] + 0.00354605 prot_G00643 [chloroplast] + 0.00334461 prot_G00708 [chloroplast] + 0.00721216 prot_G01189 [chloroplast] + 0.0106338 prot_G01275 [chloroplast] + 0.0254697 prot_G01604 [chloroplast] + 0.011988 prot_G01631 [chloroplast] + 0.0033811 prot_G01646 [chloroplast] + 0.0118793 prot_G01658 [chloroplast] + 0.0170967 prot_G01665 [chloroplast] + 0.00342562 prot_P56779 [chloroplast] + 0.00150243 prot_P56781 [chloroplast] + 0.0025454 prot_P56782 [chloroplast] + 0.00239724 prot_P56790 [chloroplast] + 0.00163125 prot_P60129 [chloroplast] + 0.00139477 prot_P61839 [chloroplast] + 0.00161446 prot_P62095 [chloroplast] + 0.00152104 prot_P62100 [chloroplast] + 0.00138054 prot_P62109 [chloroplast] + 0.00172321 prot_P62113 [chloroplast] → O2, oxygen [chloroplast] + 4 H+, proton [thylakoidLumen] + 2 Plastoquinol-9 [chloroplast] | several | 1.10.3.9 | ATTul_0_CG10040 and ATTul_0_CG10090 and ATTul_0_CG10360 and ATTul_0_CG10660 and ATTul_0_CG10670 and ATTul_0_1G42870 and ATTul_0_1G60580 and ATTul_0_1G71310 and ATTul_0_2G14110 and ATTul_0_2G29660 and ATTul_0_2G29840 and ATTul_0_3G30210 and ATTul_0_4G28750 and ATTul_0_5G64820 and AtCg00070 and AtCg00080 and AtCg00220 and AtCg00300 and AtCg00550 and AtCg00560 and AtCg00570 and AtCg00580 and AtCg00690 and AtCg00700 | -
photosystem II | 2 H2O, water [chloroplast] + 4 H+, proton [chloroplast] + 4 Photon [chloroplast] + 2 Plastoquinone-9 [chloroplast] + 0.00585607 prot_G00237 [chloroplast] + 0.0043989 prot_G00266 [chloroplast] + 0.00847227 prot_G00352 [chloroplast] + 0.00840804 prot_G00479 [chloroplast] + 0.00411388 prot_G00580 [chloroplast] + 0.00354605 prot_G00643 [chloroplast] + 0.00334461 prot_G00708 [chloroplast] + 0.0106049 prot_G00787 [chloroplast] + 0.00747528 prot_G00957 [chloroplast] + 0.0118793 prot_G01579 [chloroplast] + 0.0254697 prot_G01604 [chloroplast] + 0.011988 prot_G01631 [chloroplast] + 0.0033811 prot_G01646 [chloroplast] + 0.0170967 prot_G01665 [chloroplast] + 0.00342562 prot_P56779 [chloroplast] + 0.00150243 prot_P56781 [chloroplast] + 0.0025454 prot_P56782 [chloroplast] + 0.00239724 prot_P56790 [chloroplast] + 0.00163125 prot_P60129 [chloroplast] + 0.00139477 prot_P61839 [chloroplast] + 0.00161446 prot_P62095 [chloroplast] + 0.00152104 prot_P62100 [chloroplast] + 0.00138054 prot_P62109 [chloroplast] + 0.00172321 prot_P62113 [chloroplast] → O2, oxygen [chloroplast] + 4 H+, proton [thylakoidLumen] + 2 Plastoquinol-9 [chloroplast] | several | 1.10.3.9 | ATTul_0_CG10090 and ATTul_0_CG10360 and ATTul_0_CG10660 and ATTul_0_CG10670 and ATTul_0_CG10850 and ATTul_0_1G42870 and ATTul_0_1G60580 and ATTul_0_1G71310 and ATTul_0_2G14110 and ATTul_0_2G29660 and ATTul_0_2G29840 and ATTul_0_3G30210 and ATTul_0_3G45920 and ATTul_0_4G15100 and AtCg00070 and AtCg00080 and AtCg00220 and AtCg00300 and AtCg00550 and AtCg00560 and AtCg00570 and AtCg00580 and AtCg00690 and AtCg00700 | -
photosystem II | 2 H2O, water [chloroplast] + 4 H+, proton [chloroplast] + 4 Photon [chloroplast] + 2 Plastoquinone-9 [chloroplast] + 0.00585607 prot_G00237 [chloroplast] + 0.0043989 prot_G00266 [chloroplast] + 0.00847227 prot_G00352 [chloroplast] + 0.00840804 prot_G00479 [chloroplast] + 0.00411388 prot_G00580 [chloroplast] + 0.00354605 prot_G00643 [chloroplast] + 0.00334461 prot_G00708 [chloroplast] + 0.0106049 prot_G00787 [chloroplast] + 0.00747528 prot_G00957 [chloroplast] + 0.0118793 prot_G01579 [chloroplast] + 0.0033811 prot_G01591 [chloroplast] + 0.0254697 prot_G01604 [chloroplast] + 0.011988 prot_G01631 [chloroplast] + 0.0170967 prot_G01665 [chloroplast] + 0.00342562 prot_P56779 [chloroplast] + 0.00150243 prot_P56781 [chloroplast] + 0.0025454 prot_P56782 [chloroplast] + 0.00239724 prot_P56790 [chloroplast] + 0.00163125 prot_P60129 [chloroplast] + 0.00139477 prot_P61839 [chloroplast] + 0.00161446 prot_P62095 [chloroplast] + 0.00152104 prot_P62100 [chloroplast] + 0.00138054 prot_P62109 [chloroplast] + 0.00172321 prot_P62113 [chloroplast] → O2, oxygen [chloroplast] + 4 H+, proton [thylakoidLumen] + 2 Plastoquinol-9 [chloroplast] | several | 1.10.3.9 | ATTul_0_CG10090 and ATTul_0_CG10360 and ATTul_0_CG10600 and ATTul_0_CG10660 and ATTul_0_CG10850 and ATTul_0_1G42870 and ATTul_0_1G60580 and ATTul_0_1G71310 and ATTul_0_2G14110 and ATTul_0_2G29660 and ATTul_0_2G29840 and ATTul_0_3G30210 and ATTul_0_3G45920 and ATTul_0_4G15100 and AtCg00070 and AtCg00080 and AtCg00220 and AtCg00300 and AtCg00550 and AtCg00560 and AtCg00570 and AtCg00580 and AtCg00690 and AtCg00700 | -
photosystem II | 2 H2O, water [chloroplast] + 4 H+, proton [chloroplast] + 4 Photon [chloroplast] + 2 Plastoquinone-9 [chloroplast] + 0.00585607 prot_G00237 [chloroplast] + 0.0043989 prot_G00266 [chloroplast] + 0.00847227 prot_G00352 [chloroplast] + 0.00840804 prot_G00479 [chloroplast] + 0.00411388 prot_G00580 [chloroplast] + 0.00354605 prot_G00643 [chloroplast] + 0.00334461 prot_G00708 [chloroplast] + 0.0106049 prot_G00787 [chloroplast] + 0.00747528 prot_G00957 [chloroplast] + 0.0118793 prot_G01579 [chloroplast] + 0.0254697 prot_G01604 [chloroplast] + 0.011988 prot_G01631 [chloroplast] + 0.0033811 prot_G01646 [chloroplast] + 0.0170967 prot_G01648 [chloroplast] + 0.00342562 prot_P56779 [chloroplast] + 0.00150243 prot_P56781 [chloroplast] + 0.0025454 prot_P56782 [chloroplast] + 0.00239724 prot_P56790 [chloroplast] + 0.00163125 prot_P60129 [chloroplast] + 0.00139477 prot_P61839 [chloroplast] + 0.00161446 prot_P62095 [chloroplast] + 0.00152104 prot_P62100 [chloroplast] + 0.00138054 prot_P62109 [chloroplast] + 0.00172321 prot_P62113 [chloroplast] → O2, oxygen [chloroplast] + 4 H+, proton [thylakoidLumen] + 2 Plastoquinol-9 [chloroplast] | several | 1.10.3.9 | ATTul_0_CG10090 and ATTul_0_CG10360 and ATTul_0_CG10590 and ATTul_0_CG10670 and ATTul_0_CG10850 and ATTul_0_1G42870 and ATTul_0_1G60580 and ATTul_0_1G71310 and ATTul_0_2G14110 and ATTul_0_2G29660 and ATTul_0_2G29840 and ATTul_0_3G30210 and ATTul_0_3G45920 and ATTul_0_4G15100 and AtCg00070 and AtCg00080 and AtCg00220 and AtCg00300 and AtCg00550 and AtCg00560 and AtCg00570 and AtCg00580 and AtCg00690 and AtCg00700 | -

Subsystem: Water-water cycle